One subsystem of 161_or_mb1_mdr_rdr_dp_mb2_lib_bz_fix (JorgeAEP/JorgeEspejel_MasterThesis), a genome-scale metabolic model of an organism or community that the file does not name: 8 reactions and 3 genes.
The model file names no subsystems; reactions are grouped by the subsystem or pathway that their identifiers have in BiGG, VMH, KEGG or MetaCyc, so a group may be only a fragment of its pathway.

reaction | equation | compartment | EC | gene rule | PMID
Dihydroxy acid dehydratase  2 3 dihydroxy 3 methylpentanoate | (R)-2,3-Dihydroxy-3-methylpentanoate -> R 2 Oxo 3 methylpentanoate + H2O | cytosol | - | - | -
Isoleucine dehydrogenase | H2O + L-Isoleucine + NAD+ <-> R 2 Oxo 3 methylpentanoate + H+ + NADH + Ammonium | cytosol | 1.4.1.20, 1.4.1.9 | JKJGDJ_05425 | -
Formimidoylglutamase | N-Formimidoyl-L-glutamate + H2O -> Formamide + L-Glutamate | cytosol | 3.5.3.8 | - | -
3 hydroxyisobutyrate dehydrogenase | 3-Hydroxy-2-methylpropanoate + NAD+ -> 2-Methyl-3-oxopropanoate + H+ + NADH | cytosol | - | JKJGDJ_02558 or JKJGDJ_03298 | -
L methionine R oxide reductase  trdrd | L methionine R oxide + Reduced thioredoxin -> H2O + L-Methionine + Oxidized thioredoxin | cytosol | - | - | -
L methionine S oxide reductase  trdrd | L Methionine S oxide + Reduced thioredoxin -> H2O + L-Methionine + Oxidized thioredoxin | cytosol | 1.8.4.13, 1.8.4.14 | - | -
Methylmalonate semialdehyde dehydrogenase  acylating | CoA + S Methylmalonate semialdehyde + NAD+ -> CO2 + NADH + Propanoyl-CoA | cytosol | - | - | -
Sulfinoalanine decarboxylase | L-Cysteate + H+ -> CO2 + Taurine | cytosol | 4.1.1.15, 4.1.1.29 | - | -

Subsystem: Amino acids and related molecules